Organism: Saccharomyces cerevisiae
Category: Metabolite Pathway / Metabolic

## Description
The biosynthesis of cardiolipin (CL) begins in the endoplasmic reticulum. Glycerone phosphate interacts with an NADPH resulting in the release of NADP and glycerol 3-phosphate. Glycerol 3-phosphate reacts with glycerol-3-phosphate O-acyltransferase resulting in the release of 1-acyl-sn-glycerol 3-phosphate (lysophosphatidic acid or LysoPA). The resulting compound reacts with an acyl-CoA via lysophosphatidate acyltransferase, resulting in the release of a phosphatidic acid (PA or 1,2-diacyl-sn-glycerol 3-phosphate). Phosphatidic acid is transported to the mitochondrial outer membrane. Once in, it gets transported into the mitochondrial inner membrane. The phosphatidic acid reacts with cytidine triphosphate through a phosphatidate cytidyltransferase resulting in the release of a CDP-diacylglycerol (CDP-DG). The resulting compound reacts with a glycerol 3-phosphate through a CDP-diacylglycerol-glycerol-3-phosphate 3-phosphatidyltransferase resulting in the release of cytidine monophosphate and phosphatidylglycerophosphate (PGP). PGP reacts with phosphatidylglycerophosphatase GEP4 resulting in the release of phosphatidylglycerol (PG). PG reacts with a CDP-DG through a cardiolipin synthase resulting in the release of CL and cytidine monophosphate. Cardiolipin remodelling begins with the removal of an acyl chain to form 1-monolysocardiolipin (1-MLCL) via the lipase Cld1p. This is followed by the enzyme Taz1p transferring an acyl chain from a phospholipid (e.g. phosphatidylcholine) to reform cardiolipin.

## Steps
1. Hydrogen Ion + Glycerone phosphate + NADPH => NADP + Glycerol 3-phosphate
2. (2E)-Hexadecenoyl-CoA + Glycerol 3-phosphate => Coenzyme A + 1-palmitoylglycerol 3-phosphate; catalysed by Glycerol-3-phosphate O-acyltransferase (GPT2, SCT1)
3. Palmityl-CoA + 1-palmitoylglycerol 3-phosphate => Coenzyme A + PA(14:1(11Z)/14:1(9Z)); catalysed by oleoyl-CoA: lysophosphatidate acyltransferase (LOA1, ALE1, TGL4, SLC1, TGL5)
4. Transport: PA(14:1(11Z)/14:1(9Z)) [Mitochondrial Outer Membrane] => PA(14:1(11Z)/14:1(9Z)) [Inner Membrane]; transporter: Ups1/Mdm35p heterodimer (UPS1, MDM35)
5. Transport: PA(14:1(11Z)/14:1(9Z)) [Endoplasmic Reticulum] => PA(14:1(11Z)/14:1(9Z)) [Mitochondrial Outer Membrane]; transporter: ERMES COMPLEX (MMM1, MDM12, MDM10, MDM34)
6. PA(14:1(11Z)/14:1(9Z)) + Cytidine triphosphate + Hydrogen Ion => CDP-DG(14:1(11Z)/14:1(9Z)) + Pyrophosphate; catalysed by Phosphatidate cytidylyltransferase (CDS1, TAM41); EC 2.7.7.41
7. CDP-DG(14:1(11Z)/14:1(9Z)) + Glycerol 3-phosphate => Cytidine monophosphate + PGP(16:0/16:0) + Hydrogen Ion; catalysed by CDP-diacylglycerol--glycerol-3-phosphate 3-phosphatidyltransferase (PGS1); EC 2.7.8.5
8. Water + PGP(16:0/16:0) => PG(16:0/16:0) + Phosphate; catalysed by Phosphatidylglycerophosphatase GEP4, mitochondrial (GEP4); EC 3.1.3.27
9. PG(16:0/16:0) + CDP-DG(18:1(11Z)/20:1(11Z)) => Cytidine monophosphate + Hydrogen Ion + CL(14:1(11Z)/14:1(9Z)/18:1(11Z)/20:1(11Z)); catalysed by Cardiolipin synthase (CMP-forming) (CRD1); EC 2.7.8.41
10. CL(14:1(11Z)/14:1(9Z)/18:1(11Z)/20:1(11Z)) => CL(14:1(11Z)/14:1(9Z)/18:1(11Z)/20:1(11Z)) (the change is not specified)
11. CL(14:1(11Z)/14:1(9Z)/18:1(11Z)/20:1(11Z)) => 1-MLCL(0:0/16:0/16:0/16:0); catalysed by lipase Cldp1 (CENPK1137D_3078)
12. 1-MLCL(0:0/16:0/16:0/16:0) => 2-MLCL(16:0/16:0/16:0/0:0)
13. 2-MLCL(16:0/16:0/16:0/0:0) => 2-MLCL(16:0/16:0/16:0/0:0) (the change is not specified)
14. 2-MLCL(16:0/16:0/16:0/0:0) => CL(14:1(11Z)/14:1(9Z)/18:1(11Z)/20:1(11Z)); catalysed by transacylase Taz1p (CENPK1137D_1833)

## Proteins
Glycerol-3-phosphate O-acyltransferase 2 (GPT2, P36148); Glycerol-3-phosphate O-acyltransferase 1 (SCT1, P32784); acyl-CoA:lyso-phospholipid acyltransferase (ALE1, Q08548); Probable 1-acyl-sn-glycerol-3-phosphate acyltransferase (SLC1, P33333); Lipase 4 (TGL4, P36165); Lysophosphatidic acid:oleoyl-CoA acyltransferase 1 (LOA1, Q06508); Lipase 5 (TGL5, Q12043); CDP-diacylglycerol--glycerol-3-phosphate 3-phosphatidyltransferase (PGS1, P25578); Phosphatidate cytidylyltransferase, mitochondrial (TAM41, P53230); Phosphatidylglycerophosphatase GEP4, mitochondrial (GEP4, P38812); Protein UPS1, mitochondrial (UPS1, Q05776); Mitochondrial distribution and morphology protein 34 (MDM34, P53083); Phosphatidate cytidylyltransferase (CDS1, P38221); Mitochondrial distribution and morphology protein 35 (MDM35, O60200); Maintenance of mitochondrial morphology protein 1 (MMM1, P41800); Mitochondrial distribution and morphology protein 10 (MDM10, P18409); Mitochondrial distribution and morphology protein 12 (MDM12, Q92328); Cardiolipin synthase (CMP-forming) (CRD1, Q07560); lipase Cldp1 (CENPK1137D_3078, N1P9W4); transacylase Taz1p (CENPK1137D_1833, N1NWI7)

## Metabolites
(2E)-Hexadecenoyl-CoA; 1-MLCL(0:0/16:0/16:0/16:0); 1-palmitoylglycerol 3-phosphate; 2-MLCL(16:0/16:0/16:0/0:0); CDP-DG(14:1(11Z)/14:1(9Z)); CDP-DG(18:1(11Z)/20:1(11Z)); CL(14:1(11Z)/14:1(9Z)/18:1(11Z)/20:1(11Z)); Coenzyme A; Cytidine monophosphate; Cytidine triphosphate; Glycerol 3-phosphate; Glycerone phosphate; Hydrogen Ion; NADP; NADPH; PA(14:1(11Z)/14:1(9Z)); PG(16:0/16:0); PGP(16:0/16:0); Palmityl-CoA; Phosphate; Pyrophosphate; Water

## References
PMID 8196651, PMID 7961476, PMID 15210723, PMID 7476212, PMID 8789261, PMID 9169874, PMID 11544256, PMID 8196765, PMID 24374639, PMID 7608137, PMID 1332308, PMID 8972579, PMID 8203164

Pathway: Cardiolipin Biosynthesis CL(14:1(11Z)/14:1(9Z)/18:1(11Z)/20:1(11Z)) (SMP0008782, PW009640)